Path2Models BMID000000140397: Glycerolipid metabolism
Organism: Edwardsiella tarda (strain EIB202)
10 reactions and 10 genes.
The model assigns no subsystems; reactions are grouped by the KEGG pathway of their KEGG reaction, so a group may be only a fragment of its pathway. Arrows are two-way because the pipeline did not curate directions.

reaction | equation | compartment | EC | gene rule | PMID
ATP:(R)-glycerate 3-phosphotransferase | H(+) + 3-phospho-D-glycerate + ADP <-> D-glycerate + ATP | intracellular | 2.7.1.31 | ETAE_3323 | -
glycerol:NAD+ 2-oxidoreductase | H(+) + NADH(2-) + glycerone <-> NAD(+) + alditol | intracellular | 1.1.1.1, 1.1.1.14, 1.1.1.287, 1.1.1.6, 1.1.99.22 | ETAE_0899 | -
ATP:glycerol 3-phosphotransferase | H(+) + sn-glycerol 3-phosphate(2-) + ADP <-> ATP + alditol | intracellular | 2.7.1.30 | ETAE_3442 | -
glycerol:NADP+ 2-oxidoreductase (glycerone-forming) | H(+) + glycerone + NADPH <-> NADP(+) + alditol | intracellular | 1.1.1.-, 1.1.1.156 | ETAE_0899 | -
sn-glycerol-3-phosphate phosphohydrolase | H2O + sn-glycerol 3-phosphate(2-) <-> alditol + phosphate | intracellular | 3.1.3.21 | ETAE_3442 | -
Digalactosyl-diacylglycerol galactohydrolase | 3-[alpha-D-galactosyl-(1->6)-beta-D-galactosyl]-1,2-diacyl-sn-glycerol + H2O <-> D-galactopyranose + 1,2-diacyl-3-beta-D-galactosyl-sn-glycerol | intracellular | 3.2.1.22 | ETAE_1917 or ETAE_3011 | -
acyl-CoA:1-acyl-sn-glycerol-3-phosphate 2-O-acyltransferase | a 1,2-diacylglycerol-3-phosphate + CoA <-> 1-acyl-sn-glycerol 3-phosphate + acyl-CoA | intracellular | 2.3.1.51 | ETAE_0198 | -
acyl-CoA:sn-glycerol-3-phosphate 1-O-acyltransferase | CoA + 1-acyl-sn-glycerol 3-phosphate <-> acyl-CoA + sn-glycerol 3-phosphate(2-) | intracellular | 2.3.1.15 | ETAE_0219 or ETAE_0458 or ETAE_2102 | -
ATP:1,2-diacylglycerol 3-phosphotransferase | H(+) + a 1,2-diacylglycerol-3-phosphate + ADP <-> ATP + 1,2-diacyl-sn-glycerol | intracellular | 2.7.1.107 | ETAE_0220 | -
1,2-diacyl-sn-glycerol 3-phosphate phosphohydrolase | 1,2-diacyl-sn-glycerol + phosphate <-> a 1,2-diacylglycerol-3-phosphate + H2O | intracellular | 3.1.3.4, 3.1.3.81 | ETAE_0220 | -

Genes: ETAE_3323, ETAE_0198, ETAE_0219, ETAE_0458, ETAE_2102, ETAE_3442, ETAE_0899, ETAE_1917, ETAE_3011, ETAE_0220